AA6 (Toepfer-Lab/C7-maize-syncom): Tryptophan metabolism
Organism: an organism or community that the file does not name
5 reactions and 9 genes.
The model file names no subsystems; reactions are grouped by the subsystem or pathway that their identifiers have in BiGG, VMH, KEGG or MetaCyc, so a group may be only a fragment of its pathway.

- H+ + L-Tryptophan -> CO2 + Tryptamine cytosol in the cytosol. L-Tryptophan decarboxy-lyase (EC 4.1.1.28), encoded by WP_237772435.1. Rhea 30339, 30340; KEGG R00685; MetaNetX MNXR101250.
- H2O + O2 + Tryptamine cytosol -> Hydrogen peroxide + Indole 3 acetaldehyde + Ammonium in the cytosol. Tryptamine:oxygen oxidoreductase(deaminating)(flavin-containing) (EC 1.4.3.21, 1.4.3.22, 1.4.3.4, 1.4.3.5, 1.4.3.6, 1.5.3.17), no gene assigned. KEGG R02173; MetaNetX MNXR104952.
- H2O + Indole 3 acetaldehyde + Nicotinamide adenine dinucleotide -> 2 H+ + Indole 3 acetate + Nicotinamide adenine dinucleotide - reduced in the cytosol. Aldehyde dehydrogenase (indole-3-acetaldehyde, NAD) (EC 1.2.1.3), encoded by WP_079214219.1 or WP_079215038.1 or WP_079215377.1 or WP_079218783.1 or WP_079218785.1. Rhea 30867, 30868; KEGG R02678; MetaNetX MNXR95744.
- 2 Oxoadipate + Coenzyme A + Nicotinamide adenine dinucleotide -> CO2 + Glutaryl-CoA mitochondria + Nicotinamide adenine dinucleotide - reduced in the cytosol. ODH2E, encoded by WP_079214484.1.
- 2-Oxoglutarate + L-Tryptophan <-> L-Glutamate + Indolepyruvate in the cytosol. Tryptophan transaminase (EC 2.6.1.27), encoded by WP_079214919.1 or WP_079215881.1. Rhea 14093, 14094; KEGG R00684; MetaNetX MNXR104947.